One subsystem of AGORA2 Bacillus pumilus ATCC 7061, a genome-scale metabolic model of Bacillus pumilus ATCC 7061, version 2.01: 32 reactions and 31 genes.

1. 4-amino-4-deoxychorismate synthase, EC 2.6.1.85
   chorismate + L-glutamine -> 4-amino-4-deoxychorismate + L-glutamate  (cytosol)
   Genes: 536229.4.3894_21.peg or 536229.4.3895_22.peg

2. 4-aminobenzoate synthase, EC 4.1.3.38
   4-amino-4-deoxychorismate -> 4-Aminobenzoate + H+ + Pyruvate  (cytosol)
   Genes: 536229.4.3893.peg

3. dihydropteroate synthase, EC 2.5.1.15
   2-Amino-4-hydroxy-6-hydroxymethyl-7,8-dihydropteridine + 4-Aminobenzoate -> Dihydropteroate + H2O  (cytosol)
   Genes: g.2139.peg.3572

4. dihydrofolate synthase, EC 6.3.2.12
   ATP + Dihydropteroate + L-glutamate -> ADP + 7,8-Dihydrofolate + H+ + phosphate  (cytosol)
   Genes: 536229.4.3152_11_19.peg

5. dihydrofolate reductase, EC 1.5.1.3
   7,8-Dihydrofolate + NADP+ <-> Folate + NADPH  (cytosol)
   Genes: g.2139.peg.889 or g.2139.peg.2153

6. Dihydrofolate Reductase, EC 1.5.1.3
   7,8-Dihydrofolate + H+ + NADPH <-> NADP+ + 5,6,7,8-Tetrahydrofolate  (cytosol)
   Genes: 536229.4.1880_12.peg or 536229.4.2859_12.peg

7. Folylpolyglutamate Synthetase, EC 6.3.2.17
   ATP + 4 L-glutamate + 5,6,7,8-Tetrahydrofolate -> pentaglutamyl folate (THF) + ADP + 3 H2O + H+ + phosphate  (cytosol)
   Genes: 536229.4.peg.3152

8. TetrahydrofolateL-glutamate gamma-ligase (ADP-forming), EC 6.3.2.17
   ATP + L-glutamate + 5,6,7,8-Tetrahydrofolate -> ADP + H+ + phosphate + Tetrahydrofolyl-[Glu](2)  (cytosol)
   Genes: 536229.4.3152_11_19.peg

9. Formate-Tetrahydrofolate Ligase, EC 6.3.2.17
   ATP + Formate + 5,6,7,8-Tetrahydrofolate -> 10-Formyltetrahydrofolate + ADP + phosphate  (cytosol)
   Genes: g.2139.peg.2515

10. Folylpolyglutamate Synthetase (10Fthf), EC 6.3.2.17
   10-Formyltetrahydrofolate + ATP + 4 L-glutamate -> 10-formyltetrahydrofolate-[Glu](5) + ADP + 3 H2O + H+ + phosphate  (cytosol)
   Genes: g.2139.peg.2470 and g.2139.peg.2470

11. formyltetrahydrofolate deformylase, EC 3.5.1.10
   10-Formyltetrahydrofolate + H2O -> Formate + H+ + 5,6,7,8-Tetrahydrofolate  (cytosol)
   Genes: g.2139.peg.3561

12. Glutamate formiminotransferase (EC 2.1.2.5) @ Glutamate formyltransferase
   5-Formiminotetrahydrofolate + L-glutamate <-> N-Formimidoyl-L-glutamate + H+ + 5,6,7,8-Tetrahydrofolate  (cytosol)
   Genes: g.2139.peg.2263

13. Glycine Cleavage System, EC 2.1.2.10
   Glycine + NAD+ + 5,6,7,8-Tetrahydrofolate -> CO2 + 5,10-Methylenetetrahydrofolate + NADH + Ammonium  (cytosol)
   Genes: g.2139.peg.530

14. methylenetetrahydrofolate reductase NADPH2, EC 1.5.1.20
   5-Methyltetrahydrofolate + NADP+ <-> 2 H+ + 5,10-Methylenetetrahydrofolate + NADPH  (cytosol)
   Genes: g.2139.peg.3997

15. Methylenetetrahydrofolate Dehydrogenase (NADP), EC 1.5.1.5
   5,10-Methylenetetrahydrofolate + NADP+ <-> 5,10-Methenyltetrahydrofolate + NADPH  (cytosol)
   Genes: g.2139.peg.1716 and g.2139.peg.1716

16. aminomethyltransferase
   5-formyltetrahydrofolate(2-) + H+ <-> H2O + 5,10-Methenyltetrahydrofolate  (cytosol)
   Genes: g.2139.peg.530

17. Methenyltetrahydrofolate Cyclohydrolase, EC 3.5.4.9
   H2O + 5,10-Methenyltetrahydrofolate <-> 10-Formyltetrahydrofolate + H+  (cytosol)
   Genes: g.2139.peg.2515 or (g.2139.peg.1716 and g.2139.peg.1716)

18. dihydropteroate synthase, EC 2.5.1.15
   4-Aminobenzoate + 6-hydroxymethyl-dihydropterin pyrophosphate -> Dihydropteroate + Diphosphate  (cytosol)
   Genes: 536229.4.peg.3892

19. dihydropteroate synthase, EC 2.5.1.15
   2-Amino-4-hydroxy-6-hydroxymethyl-7,8-dihydropteridine diphosphate + 4-Aminobenzoate -> Dihydropteroate + Diphosphate  (cytosol)
   Genes: 536229.4.3892.peg

20. alkaline phosphatase (Dihydroneopterin), EC 3.1.3.1
   7,8-dihydroneopterin 3-triphosphate(4-) + 3 H2O -> Dihydroneopterin + 2 H+ + 3 phosphate  (cytosol)
   Genes: g.2139.peg.3095 or g.2139.peg.848

21. dihydroneopterin aldolase, EC 4.1.2.25
   Dihydroneopterin -> 2-Amino-4-hydroxy-6-hydroxymethyl-7,8-dihydropteridine + glycolaldehyde  (cytosol)
   Genes: 536229.4.3891_7.peg

22. 2-amino-4-hydroxy-6-hydroxymethyldihydropteridine diphosphokinase, EC 2.7.6.3
   2-Amino-4-hydroxy-6-hydroxymethyl-7,8-dihydropteridine + ATP -> 2-Amino-4-hydroxy-6-hydroxymethyl-7,8-dihydropteridine diphosphate + AMP + H+  (cytosol)
   Genes: 536229.4.2760_1.peg or 536229.4.3890.peg

23. dihydroneopterin aldolase, EC 4.1.2.25
   Dihydroneopterin -> 6-hydroxymethyl dihydropterin + glycolaldehyde  (cytosol)
   Genes: 536229.4.peg.3891

24. 6-hydroxymethyl-dihydropterin pyrophosphokinase, EC 2.7.6.3
   6-hydroxymethyl dihydropterin + ATP -> 6-hydroxymethyl-dihydropterin pyrophosphate + AMP + H+  (cytosol)
   Genes: 536229.4.peg.3890

25. Meso-diaminopimelate D-dehydrogenase, EC 1.4.1.16
   meso-2,6-Diaminoheptanedioate + H2O + NADP+ <-> H+ + L-2-Amino-6-oxopimelate + NADPH + Ammonium  (cytosol)
   Genes: 536229.4.2703.peg

26. Dihydroneopterin triphosphate pyrophosphatase, EC 3.6.1.-
   7,8-dihydroneopterin 3-triphosphate(4-) + H2O -> Dihydroneopterin monophosphate + H+ + Diphosphate  (cytosol)

27. Dihydroneopterin monophosphate dephosphorylase, EC 3.6.1.-
   Dihydroneopterin monophosphate + H2O -> Dihydroneopterin + phosphate  (cytosol)

28. 5-Formethyltetrahydrofolate Cyclo-Ligase, EC 6.3.3.2
   5-formyltetrahydrofolate(2-) + ATP -> ADP + 5,10-Methenyltetrahydrofolate + phosphate  (cytosol)
   Genes: g.2139.peg.2059

29. GTP 7, 8-8, 9-Dihydrolase, EC 3.5.4.16
   GTP + H2O -> Formamidopyrimidine nucleoside triphosphate  (cytosol)
   Genes: g.2139.peg.1497 or (g.2139.peg.3023 or g.2139.peg.600)

30. Formamidopyrimidine Nucleoside Triphosphate 7, 8-8, 9-Dihydrolase, EC 3.5.4.16
   Formamidopyrimidine nucleoside triphosphate + H2O -> 2,5-Diaminopyrimidine nucleoside triphosphate + Formate + H+  (cytosol)
   Genes: g.2139.peg.1497 or (g.2139.peg.3023 or g.2139.peg.600)

31. GTP 7, 8-8, 9-Dihydrolase, EC 3.5.4.16
   2,5-Diaminopyrimidine nucleoside triphosphate -> 2,5-Diamino-6-(5-triphosphoryl-3,4-trihydroxy-2-oxopentyl)- amino-4-oxopyrimidine  (cytosol)
   Genes: g.2139.peg.1497 or (g.2139.peg.3023 or g.2139.peg.600)

32. 2-Amino-4-Hydroxy-6- (Erythro-1, 2, 3-Trihydroxypropyl) Dihydropteridine Triphosphate 7, 8-8, 9-Dihydrolase, EC 3.5.4.16
   7,8-dihydroneopterin 3-triphosphate(4-) + H2O -> 2,5-Diamino-6-(5-triphosphoryl-3,4-trihydroxy-2-oxopentyl)- amino-4-oxopyrimidine  (cytosol)
   Genes: g.2139.peg.1497 or (g.2139.peg.3023 or g.2139.peg.600)

Genes: 536229.4.3893.peg, 536229.4.3894_21.peg, 536229.4.3895_22.peg, g.2139.peg.3095, g.2139.peg.848, 536229.4.2703.peg, g.2139.peg.889, g.2139.peg.2153, 536229.4.1880_12.peg, 536229.4.2859_12.peg, 536229.4.3152_11_19.peg, 536229.4.3891_7.peg, 536229.4.peg.3891, g.2139.peg.3572, 536229.4.peg.3892, 536229.4.3892.peg, g.2139.peg.530, 536229.4.peg.3152, g.2139.peg.2470, g.2139.peg.2059, g.2139.peg.3561, g.2139.peg.2515, g.2139.peg.2263, 536229.4.2760_1.peg, 536229.4.3890.peg, 536229.4.peg.3890, g.2139.peg.3997, g.2139.peg.1716, g.2139.peg.1497, g.2139.peg.3023, g.2139.peg.600

Subsystem: Folate metabolism